model (BioSystemsUM/merlinv4_paper): Glycolysis / Gluconeogenesis
Organism: an organism or community that the file does not name
9 reactions and 31 genes.
The model file names no subsystems; reactions are grouped by the subsystem or pathway that their identifiers have in BiGG, VMH, KEGG or MetaCyc, so a group may be only a fragment of its pathway.

1. Nicotinamideadeninedinucleotide+Glyceraldehyde3-phosphate+Phosphate=>H++3-Phospho-D-glyceroylphosphate+Nicotinamideadeninedinucleotide-reduced, EC 1.2.1.59, 1.2.1.12
   H+_H + 3-Phospho-D-glyceroyl phosphate_C3H4O10P2 + Nicotinamide adenine dinucleotide - reduced_C21H27N7O14P2 => Nicotinamide adenine dinucleotide_C21H26N7O14P2 + Glyceraldehyde 3-phosphate_C3H5O6P + Phosphate_HPO4  (3)
   Genes: maker_Scaffold_5-augustus-gene-0.183-mRNA-1 protein AED_0.14 eAED_0.14 QI_0|0.62|0.44|1|0.62|0.66|9|0|346

2. Alpha-D-glucose<=>D-Glucose, EC 5.1.3.3
   Alpha-D-glucose_C6H12O6 <=> D-Glucose_C6H12O6  (3)
   Genes: maker_Scaffold_1166-augustus-gene-0.33-mRNA-1 protein AED_0.21 eAED_0.21 QI_0|0.62|0.44|1|0.75|0.88|9|0|353

3. L-Malate+Nicotinamideadeninedinucleotide<=>Oxaloacetate+H++Nicotinamideadeninedinucleotide-reduced, EC 1.1.1.299, 1.1.1.37
   L-Malate_C4H4O5 + Nicotinamide adenine dinucleotide_C21H26N7O14P2 <=> Oxaloacetate_C4H2O5 + H+_H + Nicotinamide adenine dinucleotide - reduced_C21H27N7O14P2  (10)
   Genes: maker_Scaffold_33-augustus-gene-0.119-mRNA-1 protein AED_0.18 eAED_0.18 QI_0|0.66|0.42|0.85|1|1|7|0|348

4. H++Phosphoenolpyruvate+ADPC10H12N5O10P2=>Pyruvate+ATPC10H12N5O13P3, EC 2.7.1.40
   H+_H + Phosphoenolpyruvate_C3H2O6P + ADP C10H12N5O10P2_C10H12N5O10P2 => Pyruvate_C3H3O3 + ATP C10H12N5O13P3_C10H12N5O13P3  (3)
   Genes: maker_Scaffold_138-augustus-gene-0.87-mRNA-1 protein AED_0.08 eAED_0.10 QI_19|1|0.81|1|1|0.90|11|0|461

5. Nicotinamideadeninedinucleotide+Phosphate+Glyceraldehyde3-phosphate<=>H++Nicotinamideadeninedinucleotide-reduced+3-Phospho-D-glyceroylphosphate, EC 1.2.1.59, 1.2.1.12
   Nicotinamide adenine dinucleotide_C21H26N7O14P2 + Phosphate_HPO4 + Glyceraldehyde 3-phosphate_C3H5O6P <=> H+_H + Nicotinamide adenine dinucleotide - reduced_C21H27N7O14P2 + 3-Phospho-D-glyceroyl phosphate_C3H4O10P2  (7)
   Genes: maker_Scaffold_5-augustus-gene-0.183-mRNA-1 protein AED_0.14 eAED_0.14 QI_0|0.62|0.44|1|0.62|0.66|9|0|346

6. Phosphate+Glyceraldehyde3-phosphate+Nicotinamideadeninedinucleotide<=>3-Phospho-D-glyceroylphosphate+H++Nicotinamideadeninedinucleotide-reduced, EC 1.2.1.59, 1.2.1.12
   Phosphate_HPO4 + Glyceraldehyde 3-phosphate_C3H5O6P + Nicotinamide adenine dinucleotide_C21H26N7O14P2 <=> 3-Phospho-D-glyceroyl phosphate_C3H4O10P2 + H+_H + Nicotinamide adenine dinucleotide - reduced_C21H27N7O14P2  (9)
   Genes: maker_Scaffold_669-augustus-gene-0.32-mRNA-1 protein AED_0.20 eAED_0.25 QI_0|0.62|0.44|0.77|1|1|9|0|406

7. Glyceraldehyde3-phosphate+Nicotinamideadeninedinucleotide+Phosphate<=>Nicotinamideadeninedinucleotide-reduced+3-Phospho-D-glyceroylphosphate+H+, EC 1.2.1.59, 1.2.1.12
   Glyceraldehyde 3-phosphate_C3H5O6P + Nicotinamide adenine dinucleotide_C21H26N7O14P2 + Phosphate_HPO4 <=> Nicotinamide adenine dinucleotide - reduced_C21H27N7O14P2 + 3-Phospho-D-glyceroyl phosphate_C3H4O10P2 + H+_H  (11)
   Genes: maker_Scaffold_1250-snap-gene-0.71-mRNA-1 protein AED_0.12 eAED_0.12 QI_0|1|0.71|1|1|1|7|0|362

8. Nicotinamideadeninedinucleotidephosphate+Ethanol=>Acetaldehyde+H++Nicotinamideadeninedinucleotidephosphate-reduced, EC 1.1.1.184, 1.1.1.21, 1.1.1.1, 1.1.1.2, 1.1.1.71
   Acetaldehyde_C2H4O + H+_H + Nicotinamide adenine dinucleotide phosphate - reduced_C21H26N7O17P3 => Nicotinamide adenine dinucleotide phosphate_C21H25N7O17P3 + Ethanol_C2H6O  (3)
   Genes: maker_Scaffold_169-snap-gene-0.75-mRNA-1 protein AED_0.10 eAED_0.10 QI_0|0.83|0.28|1|0.33|0.28|7|0|353

9. Acetaldehyde+Nicotinamideadeninedinucleotide+H2OH2O=>Nicotinamideadeninedinucleotide-reduced+H++Acetate, EC 1.2.1.5, 1.2.1.3
   Acetaldehyde_C2H4O + Nicotinamide adenine dinucleotide_C21H26N7O14P2 + H2O H2O_H2O => Nicotinamide adenine dinucleotide - reduced_C21H27N7O14P2 + 2 H+_H + Acetate_C2H3O2  (11)
   Genes: genemark_Scaffold_1312-abinit-gene-0.9-mRNA-1 protein AED_0.12 eAED_0.13 QI_0|0.82|0.72|0.83|1|1|18|0|495